One subsystem of L_lactis_310 (DriesClose/Validation-PaRMMoSaHN), a genome-scale metabolic model of an organism or community that the file does not name: 63 reactions and 4 genes.

- UTP + Glucose-1-phosphate <-> PPi + UDP-glucose in the cytosol. UTP:alpha-D-glucose-1-phosphate uridylyltransferase (EC 2.7.7.64, 2.7.7.9), encoded by MAHDIM_07615.
- ATP + 1,2-Diacyl-sn-glycerol <-> ADP + 1,2-diacyl-sn-glycerol 3-phosphate in the cytosol. ATP:1,2-diacylglycerol 3-phosphotransferase (EC 2.7.1.107), encoded by MAHDIM_02735.
- CTP + 1,2-diacyl-sn-glycerol 3-phosphate <-> PPi + H+ + CDP-diacylglycerol in the cytosol. CTP:phosphatidate cytidyltransferase (EC 2.7.7.41), encoded by MAHDIM_12135.
- Glycerol-3-phosphate + CDP-diacylglycerol <-> CMP + Phosphatidylglycerophosphate in the cytosol. CDPdiacylglycerol:sn-glycerol-3-phosphate 3-phosphatidyltransferase (EC 2.7.8.5), encoded by MAHDIM_11365.
- H2O + Phosphatidylglycerophosphate -> Phosphate + H+ + Phosphatidylglycerol in the cytosol. Phosphatidylglycerophosphate phosphohydrolase (EC 3.1.3.27), no gene assigned.
- H2O + Phosphatidylglycerophosphate -> Phosphate + H+ + Phospatidylglycerol (Ecoli) in the cytosol. Phosphatidylglycerol phosphate phosphatase (Ecoli) (EC 3.1.3.27), no gene assigned.
- ATP + 1,2-Diacyl-sn-glycerol didodecanoyl -> ADP + 1,2-didodecanoyl-sn-glycerol 3-phosphate in the cytosol. diacylglycerol kinase (n-C12:0) (EC 2.7.1.107), encoded by MAHDIM_02735.
- CTP + 1,2-didodecanoyl-sn-glycerol 3-phosphate -> PPi + H+ + CDP-1,2-didodecanoylglycerol in the cytosol. CDP-diacylglycerol synthetase (n-C12:0) (EC 2.7.7.41), encoded by MAHDIM_12135.
- Glycerol-3-phosphate + CDP-1,2-didodecanoylglycerol -> CMP + Phosphatidylglycerophosphate didodecanoyl in the cytosol. Phosphatidylglycerol synthase (n-C12:0) (EC 2.7.8.5), encoded by MAHDIM_11365.
- H2O + Phosphatidylglycerophosphate didodecanoyl -> Phosphate + H+ + Phosphatidylglycerol didodecanoyl in the cytosol. phosphatidylglycerol phosphate phosphatase (n-C14:0) (EC 3.1.3.27), no gene assigned.
- ATP + 1,2-Diacyl-sn-glycerol ditetradecanoyl -> ADP + 1,2-ditetradecanoyl-sn-glycerol 3-phosphate in the cytosol. diacylglycerol kinase (n-C14:0) (EC 2.7.1.107), encoded by MAHDIM_02735.
- CTP + 1,2-ditetradecanoyl-sn-glycerol 3-phosphate -> PPi + H+ + CDP-1,2-ditetradecanoylglycerol in the cytosol. CDP-diacylglycerol synthetase (n-C14:0) (EC 2.7.7.41), encoded by MAHDIM_12135.
- Glycerol-3-phosphate + CDP-1,2-ditetradecanoylglycerol -> CMP + Phosphatidylglycerophosphate ditetradecanoyl in the cytosol. Phosphatidylglycerol synthase (n-C14:0) (EC 2.7.8.5), encoded by MAHDIM_11365.
- H2O + Phosphatidylglycerophosphate ditetradecanoyl -> Phosphate + H+ + Phosphatidylglycerol ditetradecanoyl in the cytosol. phosphatidylglycerol phosphate phosphatase (n-C14:0) (EC 3.1.3.27), no gene assigned.
- ATP + 1,2-Diacyl-sn-glycerol ditetradec-7-enoyl -> ADP + 1,2-ditetradec-7-enoyl-sn-glycerol 3-phosphate in the cytosol. diacylglycerol kinase (n-C14:1) (EC 2.7.1.107), encoded by MAHDIM_02735.
- CTP + 1,2-ditetradec-7-enoyl-sn-glycerol 3-phosphate -> PPi + H+ + CDP-1,2-ditetradec-7-enoylglycerol in the cytosol. CDP-diacylglycerol synthetase (n-C14:1) (EC 2.7.7.41), encoded by MAHDIM_12135.
- Glycerol-3-phosphate + CDP-1,2-ditetradec-7-enoylglycerol -> CMP + Phosphatidylglycerophosphate ditetradec-7-enoyl in the cytosol. Phosphatidylglycerol synthase (n-C14:1) (EC 2.7.8.5), encoded by MAHDIM_11365.
- H2O + Phosphatidylglycerophosphate ditetradec-7-enoyl -> Phosphate + H+ + Phosphatidylglycerol ditetradec-7-enoyl in the cytosol. phosphatidylglycerol phosphate phosphatase (n-C14:1) (EC 3.1.3.27), no gene assigned.
- ATP + 1,2-Diacyl-sn-glycerol dihexadecanoyl -> ADP + 1,2-dihexadecanoyl-sn-glycerol 3-phosphate in the cytosol. diacylglycerol kinase (n-C16:0) (EC 2.7.1.107), encoded by MAHDIM_02735.
- CTP + 1,2-dihexadecanoyl-sn-glycerol 3-phosphate -> PPi + H+ + CDP-1,2-dihexadecanoylglycerol in the cytosol. CDP-diacylglycerol synthetase (n-C16:0) (EC 2.7.7.41), encoded by MAHDIM_12135.
- Glycerol-3-phosphate + CDP-1,2-dihexadecanoylglycerol -> CMP + Phosphatidylglycerophosphate dihexadecanoyl in the cytosol. Phosphatidylglycerol synthase (n-C16:0) (EC 2.7.8.5), encoded by MAHDIM_11365.
- H2O + Phosphatidylglycerophosphate dihexadecanoyl -> Phosphate + H+ + Phosphatidylglycerol dihexadecanoyl in the cytosol. phosphatidylglycerol phosphate phosphatase (n-C16:0) (EC 3.1.3.27), no gene assigned.
- ATP + 1,2-Diacyl-sn-glycerol dihexadec-9-enoyl -> ADP + 1,2-dihexadec-9-enoyl-sn-glycerol 3-phosphate in the cytosol. diacylglycerol kinase (n-C16:1) (EC 2.7.1.107), encoded by MAHDIM_02735.
- CTP + 1,2-dihexadec-9-enoyl-sn-glycerol 3-phosphate -> PPi + H+ + CDP-1,2-dihexadec-9-enoylglycerol in the cytosol. CDP-diacylglycerol synthetase (n-C16:1) (EC 2.7.7.41), encoded by MAHDIM_12135.
- Glycerol-3-phosphate + CDP-1,2-dihexadec-9-enoylglycerol -> CMP + Phosphatidylglycerophosphate dihexadec-9-enoyl in the cytosol. Phosphatidylglycerol synthase (n-C16:1) (EC 2.7.8.5), encoded by MAHDIM_11365.
- H2O + Phosphatidylglycerophosphate dihexadec-9-enoyl -> Phosphate + H+ + Phosphatidylglycerol dihexadec-9-enoyl in the cytosol. phosphatidylglycerol phosphate phosphatase (n-C16:1) (EC 3.1.3.27), no gene assigned.
- ATP + 1,2-Diacyl-sn-glycerol dioctadecanoyl -> ADP + 1,2-dioctadecanoyl-sn-glycerol 3-phosphate in the cytosol. diacylglycerol kinase (n-C18:0) (EC 2.7.1.107), encoded by MAHDIM_02735.
- CTP + 1,2-dioctadecanoyl-sn-glycerol 3-phosphate -> PPi + H+ + CDP-1,2-dioctadecanoylglycerol in the cytosol. CDP-diacylglycerol synthetase (n-C18:0) (EC 2.7.7.41), encoded by MAHDIM_12135.
- Glycerol-3-phosphate + CDP-1,2-dioctadecanoylglycerol -> CMP + Phosphatidylglycerophosphate dioctadecanoyl in the cytosol. Phosphatidylglycerol synthase (n-C18:0) (EC 2.7.8.5), encoded by MAHDIM_11365.
- H2O + Phosphatidylglycerophosphate dioctadecanoyl -> Phosphate + H+ + Phosphatidylglycerol dioctadecanoyl in the cytosol. phosphatidylglycerol phosphate phosphatase (n-C18:0) (EC 3.1.3.27), no gene assigned.
- ATP + 1,2-Diacyl-sn-glycerol dioctadec-11-enoyl -> ADP + 1,2-dioctadec-11-enoyl-sn-glycerol 3-phosphate in the cytosol. diacylglycerol kinase (n-C18:1) (EC 2.7.1.107), encoded by MAHDIM_02735.
- CTP + 1,2-dioctadec-11-enoyl-sn-glycerol 3-phosphate -> PPi + H+ + CDP-1,2-dioctadec-11-enoylglycerol in the cytosol. CDP-diacylglycerol synthetase (n-C18:1) (EC 2.7.7.41), encoded by MAHDIM_12135.
- Glycerol-3-phosphate + CDP-1,2-dioctadec-11-enoylglycerol -> CMP + Phosphatidylglycerophosphate dioctadec-11-enoyl in the cytosol. Phosphatidylglycerol synthase (n-C18:1) (EC 2.7.8.5), encoded by MAHDIM_11365.
- H2O + Phosphatidylglycerophosphate dioctadec-11-enoyl -> Phosphate + H+ + Phosphatidylglycerol dioctadec-11-enoyl in the cytosol. phosphatidylglycerol phosphate phosphatase (n-C18:1) (EC 3.1.3.27), no gene assigned.
- ATP + 1,2-Diisoheptadecanoyl-sn-glycerol -> ADP + 1,2-diisoheptadecanoyl-sn-glycerol 3-phosphate in the cytosol. isoheptadecanoyl-Diacylglycerol kinase (EC 2.7.1.107), encoded by MAHDIM_02735.
- CTP + 1,2-diisoheptadecanoyl-sn-glycerol 3-phosphate <-> PPi + H+ + CDP-1,2-diisoheptadecanoylglycerol in the cytosol. isoheptadecanoyl-phosphatidate cytidylyltransferase (EC 2.7.7.41), encoded by MAHDIM_12135.
- Glycerol-3-phosphate + CDP-1,2-diisoheptadecanoylglycerol <-> CMP + Diisoheptadecanoylphosphatidylglycerophosphate in the cytosol. isoheptadecanoyl-CDPdiacylglycerol:sn-glycerol-3-phosphate 3-phosphatidyltransferase (EC 2.7.8.5), encoded by MAHDIM_11365.
- H2O + Diisoheptadecanoylphosphatidylglycerophosphate -> Phosphate + H+ + Diisoheptadecanoylphosphatidylglycerol in the cytosol. isoheptadecanoyl-Phosphatidylglycerophosphate phosphohydrolase (EC 3.1.3.27), no gene assigned.
- ATP + 1,2-Dianteisoheptadecanoyl-sn-glycerol -> ADP + 1,2-dianteisoheptadecanoyl-sn-glycerol 3-phosphate in the cytosol. anteisoheptadecanoyl-Diacylglycerol kinase (EC 2.7.1.107), encoded by MAHDIM_02735.
- CTP + 1,2-dianteisoheptadecanoyl-sn-glycerol 3-phosphate <-> PPi + H+ + CDP-1,2-dianteisoheptadecanoylglycerol in the cytosol. anteisoheptadecanoyl-phosphatidate cytidylyltransferase (EC 2.7.7.41), encoded by MAHDIM_12135.
- Glycerol-3-phosphate + CDP-1,2-dianteisoheptadecanoylglycerol <-> CMP + Dianteisoheptadecanoylphosphatidylglycerophosphate in the cytosol. anteisoheptadecanoyl-CDPdiacylglycerol:sn-glycerol-3-phosphate 3-phosphatidyltransferase (EC 2.7.8.5), encoded by MAHDIM_11365.
- H2O + Dianteisoheptadecanoylphosphatidylglycerophosphate -> Phosphate + H+ + Dianteisoheptadecanoylphosphatidylglycerol in the cytosol. anteisoheptadecanoyl-Phosphatidylglycerophosphate phosphohydrolase (EC 3.1.3.27), no gene assigned.
- ATP + 1,2-Diisotetradecanoyl-sn-glycerol -> ADP + 1,2-diisotetradecanoyl-sn-glycerol 3-phosphate in the cytosol. isotetradecanoyl-Diacylglycerol kinase (EC 2.7.1.107), encoded by MAHDIM_02735.
- CTP + 1,2-diisotetradecanoyl-sn-glycerol 3-phosphate <-> PPi + H+ + CDP-1,2-diisotetradecanoylglycerol in the cytosol. isotetradecanoyl-phosphatidate cytidylyltransferase (EC 2.7.7.41), encoded by MAHDIM_12135.
- Glycerol-3-phosphate + CDP-1,2-diisotetradecanoylglycerol <-> CMP + Diisotetradecanoylphosphatidylglycerophosphate in the cytosol. isotetradecanoyl-CDPdiacylglycerol:sn-glycerol-3-phosphate 3-phosphatidyltransferase (EC 2.7.8.5), encoded by MAHDIM_11365.
- H2O + Diisotetradecanoylphosphatidylglycerophosphate -> Phosphate + H+ + Diisotetradecanoylphosphatidylglycerol in the cytosol. isotetradecanoyl-Phosphatidylglycerophosphate phosphohydrolase (EC 3.1.3.27), no gene assigned.
- ATP + 1,2-Diisopentadecanoyl-sn-glycerol -> ADP + 1,2-diisopentadecanoyl-sn-glycerol 3-phosphate in the cytosol. isopentadecanoyl-Diacylglycerol kinase (EC 2.7.1.107), encoded by MAHDIM_02735.
- CTP + 1,2-diisopentadecanoyl-sn-glycerol 3-phosphate <-> PPi + H+ + CDP-1,2-diisopentadecanoylglycerol in the cytosol. isopentadecanoyl-phosphatidate cytidylyltransferase (EC 2.7.7.41), encoded by MAHDIM_12135.
- Glycerol-3-phosphate + CDP-1,2-diisopentadecanoylglycerol <-> CMP + Diisopentadecanoylphosphatidylglycerophosphate in the cytosol. isopentadecanoyl-CDPdiacylglycerol:sn-glycerol-3-phosphate 3-phosphatidyltransferase (EC 2.7.8.5), encoded by MAHDIM_11365.
- H2O + Diisopentadecanoylphosphatidylglycerophosphate -> Phosphate + H+ + Diisopentadecanoylphosphatidylglycerol in the cytosol. isopentadecanoyl-Phosphatidylglycerophosphate phosphohydrolase (EC 3.1.3.27), no gene assigned.
- ATP + 1,2-Dianteisopentadecanoyl-sn-glycerol -> ADP + 1,2-dianteisopentadecanoyl-sn-glycerol 3-phosphate in the cytosol. anteisopentadecanoyl-Diacylglycerol kinase (EC 2.7.1.107), encoded by MAHDIM_02735.
- CTP + 1,2-dianteisopentadecanoyl-sn-glycerol 3-phosphate <-> PPi + H+ + CDP-1,2-dianteisopentadecanoylglycerol in the cytosol. anteisopentadecanoyl-phosphatidate cytidylyltransferase (EC 2.7.7.41), encoded by MAHDIM_12135.
- Glycerol-3-phosphate + CDP-1,2-dianteisopentadecanoylglycerol <-> CMP + Dianteisopentadecanoylphosphatidylglycerophosphate in the cytosol. anteisopentadecanoyl-CDPdiacylglycerol:sn-glycerol-3-phosphate 3-phosphatidyltransferase (EC 2.7.8.5), encoded by MAHDIM_11365.
- H2O + Dianteisopentadecanoylphosphatidylglycerophosphate -> Phosphate + H+ + Dianteisopentadecanoylphosphatidylglycerol in the cytosol. anteisopentadecanoyl-Phosphatidylglycerophosphate phosphohydrolase (EC 3.1.3.27), no gene assigned.
- ATP + 1,2-Diisohexadecanoyl-sn-glycerol -> ADP + 1,2-diisohexadecanoyl-sn-glycerol 3-phosphate in the cytosol. isohexadecanoyl-Diacylglycerol kinase (EC 2.7.1.107), encoded by MAHDIM_02735.
- CTP + 1,2-diisohexadecanoyl-sn-glycerol 3-phosphate <-> PPi + H+ + CDP-1,2-diisohexadecanoylglycerol in the cytosol. isohexadecanoyl-phosphatidate cytidylyltransferase (EC 2.7.7.41), encoded by MAHDIM_12135.
- Glycerol-3-phosphate + CDP-1,2-diisohexadecanoylglycerol <-> CMP + Diisohexadecanoylphosphatidylglycerophosphate in the cytosol. isohexadecanoyl-CDPdiacylglycerol:sn-glycerol-3-phosphate 3-phosphatidyltransferase (EC 2.7.8.5), encoded by MAHDIM_11365.
- H2O + Diisohexadecanoylphosphatidylglycerophosphate -> Phosphate + H+ + Diisohexadecanoylphosphatidylglycerol in the cytosol. isohexadecanoyl-Phosphatidylglycerophosphate phosphohydrolase (EC 3.1.3.27), no gene assigned.
- CTP + 2-O-(3’-hydroxy)geranyl-3-O-geranyl-sn-glycerol -> PPi + CDP-2-O-(3’-hydroxy)geranyl-3-O-geranyl-sn-glycerol in the cytosol. CDP-2-O-(3'-hydroxy)geranyl-3-O-geranyl-sn-glycerol synthase (EC 2.7.7.41), encoded by MAHDIM_12135.
- H2O + phosphatidylglycerolphosphate (1-oleoyl, 2-palmitoyl) -> Phosphate + (2S)-2,3-dihydroxypropyl (2R)-2-(hexadecanoyloxy)-3-[(9Z)-octadec-9-enoyloxy]propyl phosphate in the cytosol. PGP phosphatase (EC 3.1.3.27), no gene assigned.
- H2O + phosphatidylglycerolphosphate (1,2-di-stearoyl) -> Phosphate + phosphatidylglycerol (dioctadecanoyl, n-C18:0) in the cytosol. phosphatidylglycerol phosphatase (EC 3.1.3.27), no gene assigned.
- H2O + 1,2-dipalmitoyl-phosphatidylglycerol-phosphate -> Phosphate + (2R)-2,3-bis(hexadecanoyloxy)propyl (2S)-2,3-dihydroxypropyl phosphate in the cytosol. phosphatidylglycerol phosphatase (EC 3.1.3.27), no gene assigned.
- H2O + Phosphatidylglycerophosphate (dihexadec-9-enoyl, n-C16:1) -> Phosphate + phosphatidylglycerol (dihexadec-9-enoyl, n-C16:1) in the cytosol. phosphatidylglycerol phosphatase (EC 3.1.3.27), no gene assigned.

Genes: MAHDIM_07615, MAHDIM_12135, MAHDIM_11365, MAHDIM_02735

Subsystem: type I lipoteichoic acid biosynthesis (S. aureus)